Pathway: Taurine and hypotaurine metabolism - Corynebacterium pseudotuberculosis 42/02-A
KEGG pathway cos00430
Organism: Corynebacterium pseudotuberculosis 42/02-A (Prokaryotes > Bacteria > Actinomycetota > Corynebacterium)
Derived from the reference map by orthology, which does not show that the pathway is active here.
Class: Metabolism > Metabolism of other amino acids

[Phosphate acetyltransferase-acetate kinase pathway, acetyl-CoA => acetate (module M00579, complete in this genome)]
1) Acetyl-CoA <=> Acetyl phosphate. Acetyl-CoA + Orthophosphate <=> CoA + Acetyl phosphate (R00230, EC 2.3.1.8). Catalysed by phosphate acetyltransferase: eutD (Cp4202_1824).
2) Acetyl phosphate <=> Acetate. ATP + Acetate <=> ADP + Acetyl phosphate (R00315, EC 2.7.2.1). Catalysed by acetate kinase: ackA (Cp4202_1823).

[Further reactions]
L-Alanine <=> Pyruvate. L-Alanine + NAD+ + H2O <=> Pyruvate + Ammonia + NADH + H+ (R00396, EC 1.4.1.1). Catalysed by alanine dehydrogenase: ald (Cp4202_1328).

[Modules complete in this genome]
Phosphate acetyltransferase-acetate kinase pathway, acetyl-CoA => acetate (M00579)
